A KEGG organism pathway
Organism: Bacillus sp. WR11 (Prokaryotes > Bacteria > Bacilli > Bacillus)
The steps and any description are KEGG's general ones. This genome's genes are matched to them by orthology.
Only part of this genome's gene assignments is listed here.

## Reactions
- Phenol => 4-Hydroxybenzoate. 4-Hydroxybenzoate <=> Phenol + CO2 (R01238, EC 4.1.1.61). Catalysed by vanillate/4-hydroxybenzoate decarboxylase subunit D: D9C22_02065.
- 4-Hydroxyphenylacetate => 3,4-Dihydroxyphenylacetate. 4-Hydroxyphenylacetate + Oxygen + NADH + H+ <=> 3,4-Dihydroxyphenylacetate + NAD+ + H2O (R02698, EC 1.14.14.9). Catalysed by 4-hydroxyphenylacetate 3-monooxygenase: hpaB (D9C22_10010).
- 1-Hydroxymethylnaphthalene => 1-Naphthaldehyde. 1-Hydroxymethylnaphthalene + NAD+ <=> 1-Naphthaldehyde + NADH + H+ (R06917, EC 1.1.1.1). Catalysed by S-(hydroxymethyl)glutathione dehydrogenase / alcohol dehydrogenase: D9C22_14425.
- (2-Naphthyl)methanol => 2-Naphthaldehyde. (2-Naphthyl)methanol + NAD+ <=> 2-Naphthaldehyde + NADH + H+ (R06927, EC 1.1.1.1). Catalysed by S-(hydroxymethyl)glutathione dehydrogenase / alcohol dehydrogenase: D9C22_14425.

Name of this pathway: Degradation of aromatic compounds - Bacillus sp. WR11
KEGG pathway bawr01220
Class: Pathway map
